One subsystem of Escherichia_coli_O85:H1_strain_03-3638_SEED_model (emmamglass/reconstructor), a genome-scale metabolic model of Escherichia coli O85:H1: 12 reactions and 12 genes.
The model file names no subsystems; reactions are grouped by the subsystem or pathway that their identifiers have in BiGG, VMH, KEGG or MetaCyc, so a group may be only a fragment of its pathway.

reaction | equation | compartment | EC | gene rule | PMID
maltose glucohydrolase | H2O + Maltose → 2 D-Glucose | cytosol_0 | 3.2.1.20 | fig|2848143.3.peg.1601 | -
Amylomaltase (maltotetraose) | Maltose + Maltotetraose ⇌ D-Glucose + Maltopentaose | cytosol_0 | 2.4.1.25, 2.4.1.8, 3.2.1.20 | fig|2848143.3.peg.3325 | -
Amylomaltase (maltopentaose) | Maltose + Maltopentaose ⇌ D-Glucose + Maltohexaose | cytosol_0 | 2.4.1.25, 2.4.1.8, 3.2.1.20 | fig|2848143.3.peg.3325 | -
alpha,alpha-Trehalose-6-phosphate phosphoglucohydrolase | H2O + Trehalose 6-phosphate ⇌ D-Glucose + D-glucose-6-phosphate | cytosol_0 | 3.2.1.122, 3.2.1.93 | fig|2848143.3.peg.2297 | -
Amylomaltase (maltotriose) | Maltose + Amylotriose ⇌ D-Glucose + Maltotetraose | cytosol_0 | 2.4.1.25, 2.4.1.8, 3.2.1.20 | fig|2848143.3.peg.3325 | -
alpha,alpha-Trehalose glucohydrolase | H2O + TRHL ⇌ 2 D-Glucose | cytosol_0 | 3.2.1.28 | (fig|2848143.3.peg.3201 or fig|2848143.3.peg.795) or fig|2848143.3.peg.3201 or fig|2848143.3.peg.400 | -
Maltose alpha-D-glucosylmutase | Maltose ⇌ TRHL | cytosol_0 | 5.4.99.16 | fig|2848143.3.peg.3842 | -
ATP alpha D glucose 1 phosphate adenylyltransferase | ATP + Glucose-1-phosphate ⇌ PPi + ADPglucose | cytosol_0 | 2.7.7.27 | unknown gene and fig|2848143.3.peg.3302 | -
cellobiose glucohydrolase | H2O + CELB → 2 beta-D-Glucose | cytosol_0 | 3.2.1.21 | fig|2848143.3.peg.4649 | -
Trehalose-6-phosphate phosphohydrolase | H2O + Trehalose 6-phosphate → Phosphate + TRHL | cytosol_0 | 3.1.3.12 | fig|2848143.3.peg.105 | -
3 phospho D glyceroyl phosphate alpha D glucose 1 phosphate 6 phosphotransferase | H+ + Glucose-1-phosphate + 1,3-Bisphospho-D-glycerate ⇌ 3-Phosphoglycerate + alpha-D-glucose-1,6-biphosphate | cytosol_0 | 2.7.1.106 | fig|2848143.3.peg.2717 | -
GTP:alpha-D-glucose-1-phosphate guanylyltransferase | GTP + Glucose-1-phosphate ⇌ PPi + GDP-glucose | cytosol_0 | 2.7.7.34 | fig|2848143.3.peg.1116 | -

Subsystem: Starch and sucrose metabolism